Model Exported from COBRA Toolbox (hongzhonglu/yeast_GEM_multi_omics_analysis), a genome-scale metabolic model of Saccharomyces cerevisiae S288C: subsystems with one or two reactions

Biotin metabolism
- H+ + L-alanine + pimeloyl-CoA -> 8-amino-7-oxononanoate + CO2 + CoA in the cytoplasm. 8-amino-7-oxononanoate synthase, no gene assigned. model.S(601,77) curated (PR #222)

Butanoate metabolism
- 2 acetaldehyde -> (R)-acetoin in the cytoplasm. acetaldehyde condensation, encoded by PDC6 [YGR087C] or PDC1 [YLR044C] or PDC5 [YLR134W].
- ATP + CoA + acetoacetate -> acetoacetyl-CoA + AMP + diphosphate in the cytoplasm. Acetoacetate:CoA ligase (AMP-forming), no gene assigned.

Glycosylphosphatidylinositol (gpi)-anchor biosynthesis
- 6-(alpha-D-glucosaminyl)-1-phosphatidyl-1D-myo-inositol + palmitoyl-CoA <-> 6-(alpha-D-glucosaminyl)-O-acyl-1-phosphatidyl-1D-myo-inositol + CoA in the cytoplasm. acylation of GPI inositol at 2 position, GPI-anchor assembly, step 3, encoded by GWT1 [YJL091C].

Propanoate metabolism
- dihydroxyacetone phosphate -> methylglyoxal + phosphate in the cytoplasm. methylglyoxal synthase, no gene assigned.

Transport [m, v]
- Zn(2+) (s_4026) <-> Zn(2+) (s_4027) in the cytoplasm. Zinc transporter YKE4, encoded by ZRC1 [YMR243C] or COT1 [YOR316C]. added after new annotation (PR #142)

Other
- NADP(+) + (S)-benzoin <-> H+ + NADPH + benzil in the cytoplasm. Benzil reductase ((S)-benzoin forming) IRC24 (EC 1.1.1.320) (Increased recombination centers protein 24), encoded by IRC24 [YIR036C]. added after new annotation (PR #142)

Superoxide metabolism
- 2 H+ + 2 superoxide -> hydrogen peroxide + oxygen in the cytoplasm. superoxide:superoxide oxidoreductase, encoded by SOD1 [YJR104C]. added after new annotation (PR #142) | rxnDirection curated (PR #227)

Taurine and hypotaurine metabolism
- H2O + cysteamine S-phosphate -> phosphate + cysteamine in the cytoplasm. alkaline phosphatase, no gene assigned.
- oxygen + cysteamine -> H+ + hypotaurine in the cytoplasm. Cysteamine:oxygen oxidoreductase, no gene assigned.